One subsystem of output_orthofinder_from_IAI1 (PaulineGHG/aucomana), a genome-scale metabolic model of an organism or community that the file does not name: 3 reactions and 3 genes.

- D-ribulose 5-phosphate <-> D-xylulose 5-phosphate in the cytosol. D-ribulose-5-phosphate 3-epimerase, encoded by SF3404.
- D-sedoheptulose 7-phosphate + D-glyceraldehyde 3-phosphate <-> D-ribose 5-phosphate + D-xylulose 5-phosphate in the cytosol. transketolase 2, thiamin-binding, encoded by (SF2507) or (SF2925).
- D-erythrose 4-phosphate + D-xylulose 5-phosphate <-> β-D-fructofuranose 6-phosphate + D-glyceraldehyde 3-phosphate in the cytosol. transketolase 2, thiamin-binding, encoded by (SF2507) or (SF2925).

Subsystem: pentose phosphate pathway (partial)